iNF517_standlized (Lactobacillus_reuteri_MM41A_GEM): genome-scale metabolic model of Lactococcus cremoris subsp. cremoris MG1363

The model has 739 reactions, 649 metabolites and 516 genes. Metabolites by compartment: cytosol 544, extracellular space 105.
The model file names no subsystems; reactions are grouped by the subsystem or pathway that their identifiers have in BiGG, VMH, KEGG or MetaCyc, so a group may be only a fragment of its pathway.

Subsystems (reactions, genes):
- Exchange and demand reactions: 105, 0
- Reactions with no subsystem: 104, 67
- Transport: 71, 75
- Nucleotide Salvage Pathway: 54, 30
- Cofactor and Prosthetic Group Biosynthesis: 41, 41
- Alternate Carbon Metabolism: 37, 36
- Transport, extracellular: 33, 10
- Amino Acid Metabolism: 22, 11
- Cell Envelope Biosynthesis: 21, 20
- Purine and Pyrimidine Biosynthesis: 21, 27
- Tyrosine, Tryptophan, and Phenylalanine Metabolism: 18, 21
- Glycolysis / Gluconeogenesis: 16, 27
- Arginine and proline metabolism: 14, 13
- Methionine Metabolism: 14, 9
- Valine, leucine, and isoleucine metabolism: 12, 9
- Amino acids and related molecules: 11, 12
- Threonine and Lysine Metabolism: 11, 10
- Folate Metabolism: 10, 8
- Pentose phosphate pathway: 9, 11
- Glycerophospholipid metabolism: 7, 4
- Pyruvate metabolism: 6, 8
- Alanine and Aspartate Metabolism: 6, 7
- Histidine metabolism: 6, 7
- Glycine and Serine Metabolism: 5, 7
- Citric Acid Cycle: 4, 4
- Sterol Biosynthesis: 4, 4
- Membrane Lipid Metabolism: 3, 8
- Butanoate metabolism: 3, 2
- Nucleotides and nucleic acids: 3, 5
- Nucleotide Metabolism: 3, 4
- Central Metabolism: 3, 2
- tRNA charging: 3, 3
- Carbohydrates and related molecules: 3, 3
- Cysteine Metabolism: 3, 4
- Membrane bioenergetics: 3, 7
- Pyrimidine metabolism: 3, 2
- Glutamate metabolism: 3, 4
- Valine, leucine and isoleucine degradation: 3, 4
- Peptidoglycan Metabolism: 3, 3
- Carbohydrate Metabolism: 2, 3
- Purine metabolism: 2, 2
- Riboflavin metabolism: 2, 2
- Starch and sucrose metabolism: 2, 3
- Thiamine metabolism: 2, 2
- Ubiquinone and other terpenoid-quinone biosynthesis: 1, 1
- Complex Alcohol Metabolism: 1, 0
- Coenzymes and prosthetic groups: 1, 2
- IMP Biosynthesis: 1, 2
- Tryptophan metabolism: 1, 1
- ATP-driven transport: 1, 3
- Biomass and maintenance functions: 1, 0
- Nitrogen metabolism: 1, 2
- Transport, Inner Membrane: 1, 5
- Benzoate degradation: 1, 2
- Folate biosynthesis: 1, 1
- Teichoic acid biosynthesis: 1, 1
- Galactose metabolism: 1, 1
- Putative Transporters: 1, 1
- Glutathione metabolism: 1, 1
- Cholesterol metabolism: 1, 1
- Nicotinate and nicotinamide metabolism: 1, 1
- Other: 1, 0
- Transport of unknown mechanism: 1, 0
- TCA cycle: 1, 1
- Aromatic Compounds Degradation, Phenylacetyl CoA Catabolom: 1, 1
- Anaplerotic Reactions: 1, 1
- Vitamins and Cofactor Biosynthesis: 1, 1
- PEP-dependent transporter: 1, 2
- ROS Detoxification: 1, 1
- Glycogen and sucrose metabolism: 1, 0
- Oxidative Phosphorylation: 1, 2
- Cplx Carb: 1, 2

Biomass reaction Biomass equation LLA specific: 0.0064 Polysaccharide units Lactis specific + 0.00074 DNA composition lactis specific + 0.00015 Lipoteichoic acid n16 with 0 38 ala and 062 gal + 0.119 Peptidoglycan + 0.004201 Protein for biomass lactis specific v3 + 0.00329 RNA biosynthesis lactis + 39.4 ATP + 0.000138 Cardiolipin lactis specific + 0.0002 Coenzyme A + 9.6e-05 Diglucosyl 1 2 diacylglycerol + 39.4 H2O + 1.3e-05 1 lysyl phosphatidyl glycerol lactis specific + 1.3e-05 Monoglucosyl 1 2 diacylglycerol + 0.002 Nicotinamide adenine dinucleotide + 6.1e-05 Phospatidylglycerol Lactis specific + 1e-05 5,6,7,8-Tetrahydrofolate + 1e-05 Thiamine diphosphate + 0.0002 Undecaprenyl diphosphate => 39.4 ADP + 39.4 H+ + 39.4 Phosphate

Biomass reaction Biomass equation LLA specific: 0.0064 Polysaccharide units Lactis specific + 0.00074 DNA composition lactis specific + 0.00015 Lipoteichoic acid n16 with 0 38 ala and 062 gal + 0.119 Peptidoglycan + 0.004201 Protein for biomass lactis specific v3 + 0.00329 RNA biosynthesis lactis + 0.000138 Cardiolipin lactis specific + 0.0002 Coenzyme A + 9.6e-05 Diglucosyl 1 2 diacylglycerol + H2O + 1.3e-05 1 lysyl phosphatidyl glycerol lactis specific + 1.3e-05 Monoglucosyl 1 2 diacylglycerol + 0.002 Nicotinamide adenine dinucleotide + 6.1e-05 Phospatidylglycerol Lactis specific + 1e-05 5,6,7,8-Tetrahydrofolate + 1e-05 Thiamine diphosphate + 0.0002 Undecaprenyl diphosphate =>